Tyrosine metabolism in Lactobacillus delbrueckii subsp. bulgaricus
Subsystem of Lactobacillus delbrueckii subsp. bulgaricus strain Lb1-GS-1 (Tjmoutinho/Lactobacillus), a genome-scale metabolic model of Lactobacillus delbrueckii subsp. bulgaricus. It holds 4 reactions and 10 genes.
The model file names no subsystems; reactions are grouped by the subsystem or pathway that their identifiers have in BiGG, VMH, KEGG or MetaCyc, so a group may be only a fragment of its pathway.

reaction | equation | compartment | EC | gene rule | PMID
L-tyrosine carboxy-lyase (tyramine-forming) | H+ + L-Tyrosine -> CO2 + Tyramine | cytosol | 4.1.1.25, 4.1.1.28 | 1585_._18_._peg_._1425 | -
3,4-Dihydroxy-L-phenylalanine carboxy-lyase | H+ + L-Dopa <-> CO2 + Dopamine | cytosol | 4.1.1.25, 4.1.1.28 | 1585_._18_._peg_._1425 | -
4-Hydroxyphenylpyruvate:oxygen oxidoreductase (decarboxylating) | O2 + 2 p-hydroxyphenylpyruvate <-> 2 CO2 + 2 4-Hydroxyphenylacetate | cytosol | 1.2.3.13 | 1585_._18_._peg_._1 or 1585_._18_._peg_._1717 or 1585_._18_._peg_._2 or 1585_._18_._peg_._3 or 1585_._18_._peg_._47 | -
3,4-Dihydroxyphenylethyleneglycol:NAD+ oxidoreductase | NAD + 3,4-Dihydroxyphenylethyleneglycol <-> NADH + H+ + 3,4-Dihydroxymandelaldehyde | cytosol | 1.1.1.1 | 1585_._18_._peg_._548 or 1585_._18_._peg_._688 or 1585_._18_._peg_._689 or 1585_._18_._peg_._690 | -